One subsystem of Gut microbiome atlas model msp_1052, a genome-scale metabolic model of Bacteroidales bacterium 52 46 (metagenomic species pangenome msp_1052): 10 reactions.
The model file names no subsystems; reactions are grouped by the subsystem or pathway that their identifiers have in BiGG, VMH, KEGG or MetaCyc, so a group may be only a fragment of its pathway.

1. D-Mannose 6-phosphate 1,6-phosphomutase, EC 5.4.2.8
   D-mannose-6-phosphate <-> D-Mannose1-phosphate  (cytosol)

2. GTP:alpha-D-mannose-1-phosphate guanylyltransferase, EC 2.7.7.13
   GTP + D-Mannose1-phosphate <-> PPi + GDP-mannose  (cytosol)

3. GDPmannose 4,6-hydro-lyase, EC 4.2.1.47
   GDP-mannose -> H2O + GDP-4-dehydro-D-rhamnose  (cytosol)

4. GDP-6-deoxy-D-mannose:NAD+ 4-oxidoreductase, EC 1.1.1.187, 1.1.1.281
   NADH + H+ + GDP-4-dehydro-D-rhamnose -> NAD + GDP-D-rhamnose  (cytosol)

5. GDP-6-deoxy-D-mannose:NADP+ 4-oxidoreductase, EC 1.1.1.187, 1.1.1.281
   NADP + GDP-D-rhamnose <-> NADPH + H+ + GDP-4-dehydro-D-rhamnose  (cytosol)

6. GDP-L-fucose:NADP+ 4-oxidoreductase (3,5-epimerizing), EC 1.1.1.271
   NADPH + H+ + GDP-4-dehydro-D-rhamnose -> NADP + GDP-L-fucose  (cytosol)

7. L-Fuculose-1-phosphate lactaldehyde-lyase, EC 4.1.2.17
   L-Fuculose1-phosphate <-> Glycerone-phosphate + L-Lactaldehyde  (cytosol)

8. D-Fructose 1-phosphate D-glyceraldehyde-3-phosphate-lyase, EC 4.1.2.13
   D-fructose-1-phosphate -> Glycerone-phosphate + D-Glyceraldehyde  (cytosol)

9. ATP:L-rhamnulose 1-phosphotransferase, EC 2.7.1.5
   ATP + L-Rhamnulose <-> ADP + L-Rhamnulose 1-phosphate  (cytosol)

10. L-Fucose ketol-isomerase, EC 5.3.1.25
   L-Fucose <-> L-Fuculose  (cytosol)

Subsystem: Fructose and mannose metabolism